RA8 (SystemsBioinformatics/pub-data): D-glucuronate degradation II
Organism: Pseudomonas putida KT2440
3 reactions and 4 genes.

reaction | equation | compartment | EC | gene rule | PMID
5-dehydro-4-deoxy-D-glucarate dehydratase | 5-dehydro-4-deoxy-D-glucarate + H+ → CO2 + 2,5-dioxopentanoate + H2O | system | 4.2.1.41 | PP_3599 | -
alpha-ketoglutarate semialdehyde dehydrogenase;2,5-dioxopentanoate dehydrogenase;alpha-ketoglutaric semialdehyde dehydrogenase | 2,5-dioxopentanoate + NADP+ + H2O → 2-oxoglutarate + NADPH + 2 H+ | system | 1.2.1.26 | PP_1256 or PP_2694 | -
D-glucuronate dehydrogenase | beta-D-glucuronate + NAD+ → D-glucaro-1,5-lactone + NADH + H+ | system | 1.1.1.203 | PP_1171 | -

Genes: PP_3599, PP_1256, PP_2694, PP_1171